L-cysteine biosynthesis VII (from S-sulfo-L-cysteine) in an organism or community that the file does not name
Subsystem of L_acidophilus_NCFM (cumbof/muODE), a genome-scale metabolic model of an organism or community that the file does not name. It holds 5 reactions and 2 genes.

reaction | equation | compartment | EC | gene rule | PMID
acetyl-CoA:L-serine O-acetyltransferase | Acetyl-CoA + L-Serine => CoA + O-Acetyl-L-serine | cytosol | 2.3.1.30 | NC_006814_3_1168 | -
O3-Acetyl-L-serine acetate-lyase (adding hydrogen sulfide) | O-Acetyl-L-serine + H2S2O3 <=> H+ + Acetate + S-sulfocysteine | cytosol | 2.5.1.47 | NC_006814_3_1169 | -
Glutathione:protein-disulfide oxidoreductase | 2 GSH + Insulin <=> Oxidized glutathione + Insulin dithiol | cytosol | 1.8.4.2 | - | -
Glutathione:protein-disulfide oxidoreductase | Oxidized glutathione + Protein dithiol <=> 2 GSH + Protein disulfide | cytosol | 1.8.4.2 | - | -
glutaredoxin reductase | 2 GSH + glutaredoxin (oxidized) <=> Oxidized glutathione + glutaredoxin (reduced) | cytosol | 1.8.4.2 | - | -